# Cardiolipin Biosynthesis CL(20:2(11Z,14Z)/22:5(4Z,7Z,10Z,13Z,16Z)/22:6(4Z,7Z,10Z,13Z,16Z,19Z)/20:3(11Z,14Z,17Z)) (SMP0253709)

Organism: Homo sapiens
Category: Metabolite Pathway / Metabolic

## Reactions among these elements
1. Dihydroxyacetone phosphate + NADH => Glycerol 3-phosphate + NAD; catalysed by Glycerol-3-phosphate dehydrogenase [NAD(+)], cytoplasmic (GPD1)
2. Eicosadienoyl-CoA + Glycerol 3-phosphate => Coenzyme A + LysoPA(20:2(11Z,14Z)/0:0); catalysed by Glycerol-3-phosphate acyltransferase (GPAM)
3. LysoPA(20:2(11Z,14Z)/0:0) + Osbondoyl-CoA => Coenzyme A + PA(20:2(11Z,14Z)/22:5(4Z,7Z,10Z,13Z,16Z)); catalysed by 1-Acyl-sn-glycerol-3-phosphate acyltransferase epsilon

## Proteins
Glycerol-3-phosphate dehydrogenase [NAD(+)], cytoplasmic (GPD1, P21695); 1-Acyl-sn-glycerol-3-phosphate acyltransferase epsilon (AGPAT5, Q9NUQ2); Phosphatidate cytidylyltransferase 2 (CDS2, O95674); CDP-diacylglycerol--glycerol-3-phosphate 3-phosphatidyltransferase, mitochondrial (PGS1, Q32NB8); Phosphatidylglycerophosphatase and protein-tyrosine phosphatase 1 (PTPMT1, Q8WUK0); Cardiolipin synthase (CRLS1, Q9UJA2); Glycerol-3-phosphate acyltransferase

## Genes in the diagram
GPAM

## Metabolites
Coenzyme A; Cytidine monophosphate; Cytidine triphosphate; Dihydroxyacetone phosphate; Eicosadienoyl-CoA; Glycerol 3-phosphate; Hydrogen Ion; LysoPA(20:2(11Z,14Z)/0:0); NAD; NADH; Osbondoyl-CoA; PA(20:2(11Z,14Z)/22:5(4Z,7Z,10Z,13Z,16Z)); PG(16:0/16:0); Phosphate; Pyrophosphate; Water

## Description
Cardiolipin (CL) is an important component of the inner mitochondrial membrane where it constitutes about 20% of the total lipid composition. It is essential for the optimal function of numerous enzymes that are involved in mitochondrial energy metabolism (Wikipedia). Cardiolipin biosynthesis occurs mainly in the mitochondria, but there also exists an alternative synthesis route for CDP-diacylglycerol that takes place in the endoplasmic reticulum. This second route may supplement this pathway. All membrane-localized enzymes are coloured dark green in the image. First, dihydroxyacetone phosphate (or glycerone phosphate) from glycolysis is used by the cytosolic enzyme glycerol-3-phosphate dehydrogenase [NAD(+)] to synthesize sn-glycerol 3-phosphate. Second, the mitochondrial outer membrane enzyme glycerol-3-phosphate acyltransferase esterifies an acyl-group to the sn-1 position of sn-glycerol 3-phosphate to form 1-acyl-sn-glycerol 3-phosphate (lysophosphatidic acid or LPA). Third, the enzyme 1-acyl-sn-glycerol-3-phosphate acyltransferase converts LPA into phosphatidic acid (PA or 1,2-diacyl-sn-glycerol 3-phosphate) by esterifying an acyl-group to the sn-2 position of the glycerol backbone. PA is then transferred to the inner mitochondrial membrane to continue cardiolipin synthesis. Fourth, magnesium-dependent phosphatidate cytidylyltransferase catalyzes the conversion of PA into CDP-diacylglycerol. Fifth, CDP-diacylglycerol--glycerol-3-phosphate 3-phosphatidyltransferase synthesizes phosphatidylglycerophosphate (PGP). Sixth, phosphatidylglycerophosphatase and protein-tyrosine phosphatase dephosphorylates PGP to form phosphatidylglycerol (PG). Last, cardiolipin synthase catalyzes the synthesis of cardiolipin by transferring a phosphatidyl group from a second CDP-diacylglycerol to PG. It requires a divalent metal cation cofactor.

## References
PMID 16678169, PMID 21173190, PMID 22409430, PMID 18238778, PMID 16460752, PMID 24549054, PMID 7772607, PMID 14702039, PMID 17974005